Pathway: Thiamine metabolism - Lentilactobacillus buchneri NRRL B-30929
KEGG pathway lbh00730
Organism: Lentilactobacillus buchneri NRRL B-30929 (Prokaryotes > Bacteria > Bacilli > Lentilactobacillus)
The steps and any description are KEGG's general ones. This genome's genes are matched to them by orthology.
Class: Metabolism > Metabolism of cofactors and vitamins

## Thiamine salvage pathway, HMP/HET => TMP (module M00899, complete in this genome)
(1) 5-(2-Hydroxyethyl)-4-methylthiazole => 4-Methyl-5-(2-phosphooxyethyl)thiazole. ATP + 5-(2-Hydroxyethyl)-4-methylthiazole <=> ADP + 4-Methyl-5-(2-phosphooxyethyl)thiazole (R04448, EC 2.7.1.50). Catalysed by hydroxyethylthiazole kinase: Lbuc_0525.
(2) New starting compound: 4-Amino-5-hydroxymethyl-2-methylpyrimidine => 4-Amino-2-methyl-5-(phosphooxymethyl)pyrimidine. ATP + 4-Amino-5-hydroxymethyl-2-methylpyrimidine <=> ADP + 4-Amino-2-methyl-5-(phosphooxymethyl)pyrimidine (R03471, EC 2.7.1.49). Catalysed by hydroxymethylpyrimidine/phosphomethylpyrimidine kinase: Lbuc_0526, Lbuc_2042.
(3) 4-Amino-2-methyl-5-(phosphooxymethyl)pyrimidine => 4-Amino-5-hydroxymethyl-2-methylpyrimidine diphosphate. ATP + 4-Amino-2-methyl-5-(phosphooxymethyl)pyrimidine <=> ADP + 4-Amino-5-hydroxymethyl-2-methylpyrimidine diphosphate (R04509, EC 2.7.4.7). Catalysed by hydroxymethylpyrimidine/phosphomethylpyrimidine kinase: Lbuc_0526, Lbuc_2042.
(4) 4-Amino-5-hydroxymethyl-2-methylpyrimidine diphosphate + 4-Methyl-5-(2-phosphooxyethyl)thiazole => Thiamin monophosphate. 4-Amino-5-hydroxymethyl-2-methylpyrimidine diphosphate + 4-Methyl-5-(2-phosphooxyethyl)thiazole <=> Diphosphate + Thiamin monophosphate (R03223, EC 2.5.1.3). Catalysed by thiamine-phosphate pyrophosphorylase: Lbuc_0527, Lbuc_2166.

## Thiamine biosynthesis, prokaryotes, AIR (+ DXP/tyrosine) => TMP/TPP (module M00127, partly present)
(1) Sulfur-carrier protein => Adenylyl-[sulfur-carrier protein]. Sulfur-carrier protein + ATP <=> Adenylyl-[sulfur-carrier protein] + Diphosphate (R07459, EC 2.7.7.73). Catalysed by sulfur carrier protein ThiS adenylyltransferase: Lbuc_2168.
(2) Adenylyl-[sulfur-carrier protein] => Thiocarboxy-[sulfur-carrier protein]. [Enzyme]-S-sulfanylcysteine + Adenylyl-[sulfur-carrier protein] + Reduced acceptor <=> AMP + Thiocarboxy-[sulfur-carrier protein] + [Enzyme]-cysteine + Acceptor (R07461, EC 2.8.1.4). Catalysed by tRNA uracil 4-sulfurtransferase: Lbuc_0895.
(3) New starting compound: L-Tyrosine => Iminoglycine. Reaction R10246. No gene is listed for this step.
(4) 1-Deoxy-D-xylulose 5-phosphate + Iminoglycine + Thiocarboxy-[sulfur-carrier protein] => 2-[(2R,5Z)-2-Carboxy-4-methylthiazol-5(2H)-ylidene]ethyl phosphate. 1-Deoxy-D-xylulose 5-phosphate + Iminoglycine + Thiocarboxy-[sulfur-carrier protein] <=> 2-[(2R,5Z)-2-Carboxy-4-methylthiazol-5(2H)-ylidene]ethyl phosphate + Sulfur-carrier protein + 2 H2O (R10247, EC 2.8.1.10). Catalysed by thiazole synthase: Lbuc_2169.
(5) 2-[(2R,5Z)-2-Carboxy-4-methylthiazol-5(2H)-ylidene]ethyl phosphate => 2-(2-Carboxy-4-methylthiazol-5-yl)ethyl phosphate. Reaction R09977. No gene is listed for this step.
(6) New starting compound: Aminoimidazole ribotide => 4-Amino-2-methyl-5-(phosphooxymethyl)pyrimidine. Reaction R03472. No gene is listed for this step.
(7) 4-Amino-2-methyl-5-(phosphooxymethyl)pyrimidine => 4-Amino-5-hydroxymethyl-2-methylpyrimidine diphosphate. Reaction R04509 (Lbuc_0526, Lbuc_2042), as in step 3 of module M00899.
(8) 4-Amino-5-hydroxymethyl-2-methylpyrimidine diphosphate + 2-(2-Carboxy-4-methylthiazol-5-yl)ethyl phosphate => Thiamin monophosphate. 4-Amino-5-hydroxymethyl-2-methylpyrimidine diphosphate + 2-(2-Carboxy-4-methylthiazol-5-yl)ethyl phosphate <=> Thiamin monophosphate + Diphosphate + CO2 (R10712, EC 2.5.1.3). Catalysed by thiamine-phosphate pyrophosphorylase: Lbuc_0527, Lbuc_2166.
(9) Thiamin monophosphate => Thiamin diphosphate. Reaction R00617. No gene is listed for this step.

## Further reactions
- Thiamin monophosphate => Thiamine. Thiamin monophosphate + H2O <=> Thiamine + Orthophosphate (R02135, EC 3.1.3.100). Catalysed by ribosome biogenesis GTPase / thiamine phosphate phosphatase: Lbuc_1132.
- Thiamine => Thiamin diphosphate. ATP + Thiamine <=> AMP + Thiamin diphosphate (R00619, EC 2.7.6.2). Catalysed by thiamine pyrophosphokinase: Lbuc_1130.
- Thiamin diphosphate => Thiamin monophosphate. Thiamin diphosphate + H2O <=> Thiamin monophosphate + Orthophosphate (R00615, EC 3.6.1.-). Catalysed by ribosome biogenesis GTPase / thiamine phosphate phosphatase: Lbuc_1132.
- Thiamin diphosphate => Thiamin triphosphate. Thiamin diphosphate + ADP <=> Thiamin triphosphate + AMP (R11319, EC 2.7.4.3). Catalysed by adenylate kinase: Lbuc_1707.
- Thiamine => 4-Amino-5-hydroxymethyl-2-methylpyrimidine + 5-(2-Hydroxyethyl)-4-methylthiazole. Thiamine + H2O <=> 4-Amino-5-hydroxymethyl-2-methylpyrimidine + 5-(2-Hydroxyethyl)-4-methylthiazole + H+ (R02133, EC 3.5.99.2). Catalysed by thiaminase (transcriptional activator TenA): Lbuc_0449, Lbuc_0546.
- N-Formyl-4-amino-5-aminomethyl-2-methylpyrimidine => 4-Amino-5-aminomethyl-2-methylpyrimidine. N-Formyl-4-amino-5-aminomethyl-2-methylpyrimidine + H2O <=> 4-Amino-5-aminomethyl-2-methylpyrimidine + Formate (R11313, EC 3.5.1.-). Catalysed by formylaminopyrimidine deformylase: Lbuc_2348.
- 4-Amino-5-aminomethyl-2-methylpyrimidine => 4-Amino-5-hydroxymethyl-2-methylpyrimidine. 4-Amino-5-aminomethyl-2-methylpyrimidine + H2O <=> 4-Amino-5-hydroxymethyl-2-methylpyrimidine + Ammonia (R09993, EC 3.5.99.2). Catalysed by thiaminase (transcriptional activator TenA): Lbuc_0449, Lbuc_0546.
- [Enzyme]-cysteine + L-Cysteine => [Enzyme]-S-sulfanylcysteine. [Enzyme]-cysteine + L-Cysteine <=> [Enzyme]-S-sulfanylcysteine + L-Alanine (R07460, EC 2.8.1.7). Catalysed by cysteine desulfurase: Lbuc_0705, Lbuc_0894.

## Modules complete in this genome
- Thiamine salvage pathway, HMP/HET => TMP (M00899)
